AGORA2 Enterococcus faecalis B1921: Aminosugar metabolism
Organism: Enterococcus faecalis B1921
12 reactions and 15 genes.

1. N-Acetylglucosamine Kinase (ACGAMK), EC 2.7.1.59
   N-acetyl-D-glucosamine + ATP → N-acetyl-D-glucosamine 6-phosphate(2-) + ADP + H+  (cytosol)

2. N-Acetylglucosamine-6-Phosphate Deacetylase (AGDC), EC 3.5.1.25
   N-acetyl-D-glucosamine 6-phosphate(2-) + H2O → Acetate + D-Glucosamine 6-phosphate  (cytosol)
   Genes: SO7_RS09775

3. Glucosamine-6-Phosphate Deaminase (G6PDA), EC 3.5.99.6
   D-Glucosamine 6-phosphate + H2O → D-Fructose 6-phosphate + Ammonium  (cytosol)
   Genes: SO7_RS05460 or SO7_RS05535

4. Glutamine-Fructose-6-Phosphate Transaminase (GF6PTA), EC 2.6.1.16
   D-Fructose 6-phosphate + L-glutamine → D-Glucosamine 6-phosphate + L-glutamate  (cytosol)
   Genes: 1157382.3.1827.peg

5. N-acetylmannosamine 6-phosphate epimerase (AMANAPEr), EC 5.1.3.9
   N-acetyl-D-mannosamine 6-phosphate(2-) ⇌ N-acetyl-D-glucosamine 6-phosphate(2-)  (cytosol)
   Genes: SO7_RS05835

6. UDP-N-Acetylglucosamine Diphosphorylase (UAGDP), EC 2.7.7.23
   N-Acetyl-D-glucosamine 1-phosphate + H+ + UTP → Diphosphate + UDP-N-acetyl-alpha-D-glucosamine(2-)  (cytosol)
   Genes: 1157382.3.96_5_4.peg

7. UDP-N-acetylglucosamine 2-epimerase (UAG2E), EC 5.1.3.14
   UDP-N-acetyl-alpha-D-glucosamine(2-) ⇌ UDP-N-acetyl-D-mannosamine  (cytosol)
   Genes: SO7_RS15730

8. beta-1,4-N-acetylmannosaminyltransferase (UACMAMAT), EC 2.4.1.187
   UDP-N-acetyl-D-mannosamine + Undecaprenyl diphospho N-acetyl-glucosamine ⇌ N-Acetyl-beta-D-mannosaminyl-1,4-N-acetyl-D- glucosaminyldiphosphoundecaprenol + H+ + UDP  (cytosol)
   Genes: SO7_RS09040

9. UDP-N-acetyl-D-glucosamine 2-epimerase (Hydrolysis) (UAG2EMA), EC 3.2.1.183, 5.1.3.14, 5.1.3.7
   H2O + UDP-N-acetyl-alpha-D-glucosamine(2-) ⇌ N-acetyl-D-mannosamine + H+ + UDP  (cytosol)
   Genes: SO7_RS15730

10. UDP-N-Acetylglucosamine 4-Epimerase (UAG4E), EC 5.1.3.7
   UDP-N-acetyl-alpha-D-glucosamine(2-) ⇌ UDP-N-acetyl-D-galactosamine(2-)  (cytosol)
   Genes: SO7_RS15310 or SO7_RS06340 or SO7_RS12950 or SO7_RS08555

11. UDP-N-acetylglucosamine 1-carboxyvinyltransferase (EC 2.5.1.7) (UAGCVT_r)
   Phosphoenolpyruvate + UDP-N-acetyl-alpha-D-glucosamine(2-) ⇌ phosphate + UDP-N-acetyl-3-O-(1-carboxyvinyl)-D-glucosamine  (cytosol)
   Genes: SO7_RS09020 or SO7_RS14245

12. UDPgalactopyranose mutase (UDPGALM), EC 5.4.99.9
   UDP-D-galactose(2-) → UDP-D-galacto-1,4-furanose  (cytosol)
   Genes: SO7_RS13855

Genes: SO7_RS09775, SO7_RS05835, SO7_RS05460, SO7_RS05535, 1157382.3.1827.peg, SO7_RS09040, SO7_RS15730, SO7_RS15310, SO7_RS06340, SO7_RS12950, SO7_RS08555, SO7_RS09020, SO7_RS14245, 1157382.3.96_5_4.peg, SO7_RS13855